Cysteine and methionine metabolism in an organism or community that the file does not name
Subsystem of iRno_heart (BonnieDougherty/Cardiotoxicity), a genome-scale metabolic model of an organism or community that the file does not name. It holds 29 reactions and 36 genes.

- cystine + 2 GSH <-> 2 cysteine + GSSG in the cytosol. RCR10549, no gene assigned.
- cystine + H+ + NADPH <-> 2 cysteine + NADP+ in the cytosol. RCR11487 (EC 1.8.1.9), encoded by 50551 or 58819 or 499973 or 297437. PMID 18042542.
- 3-mercaptolactate + cysteine + NAD+ -> 3-mercaptolactate-cysteine-disulfide + H+ + NADH in the cytosol. RCR11503, no gene assigned.
- AKG + cysteine <-> glutamate + mercaptopyruvate in the cytosol. RCR14395 (EC 2.6.1.1, 2.6.1.3), encoded by 24401 or 25721. PMID 7426616, 7719646.
- 4-methylthio-2-oxobutanoic acid + glutamate -> AKG + methionine in the cytosol. RCR10335 (EC 2.6.1.5), encoded by 24813.
- 3-sulfopyruvate + glutamate <-> AKG + L-cysteate in the cytosol. RCR11498 (EC 2.6.1.1, 2.6.1.3), encoded by 24401 or 25721.
- 3-sulfinoalanine + AKG -> 3-sulfinylpyruvic acid + glutamate in the cytosol. RCR11646 (EC 2.6.1.1), encoded by 24401.
- 3-sulfinylpyruvic acid + H2O -> pyruvate + sulfite in the cytosol. RCR11645, no gene assigned.
- H2O + methionine + O2 -> 4-methylthio-2-oxobutanoic acid + H2O2 + NH3 in the cytosol. RCR10334 (EC 1.4.3.2), encoded by 100360621.
- ATP + H2O + methionine -> Pi + PPi + SAM in the cytosol. RCR10545 (EC 2.5.1.6), encoded by 171347 or 683630 or 25331. PMID 7213623.
- 3-mercaptolactate + NAD+ <-> H+ + mercaptopyruvate + NADH in the cytosol. RCR14406 (EC 1.1.1.27), encoded by 24534 or 29634 or 691172 or 369018. PMID 7054184.
- H2O + PAP -> AMP + Pi in the cytosol. RCR10597 (EC 3.1.3.7), encoded by 64473 or 312952 or 100910881. PMID 10224133.
- H2O + PAPS -> adenylyl sulfate + Pi in the cytosol. RCR10598 (EC 3.1.3.7), encoded by 64473 or 312952 or 100910881. PMID 10224133.
- (S)-3-sulfolactate + NAD+ <-> 3-sulfopyruvate + H+ + NADH in the cytosol. RCR11500 (EC 1.1.1.37), encoded by 24551 or 316444.
- (S)-3-sulfolactate + NAD+ <-> 3-sulfopyruvate + H+ + NADH in the mitochondrion. RCR11501 (EC 1.1.1.37), encoded by 81829.
- 3-sulfopyruvate + glutamate <-> AKG + L-cysteate in the mitochondrion. RCR11499 (EC 2.6.1.1, 2.6.1.3), encoded by 25721.
- 3-sulfinylpyruvic acid + H2O -> pyruvate + sulfite in the mitochondrion. RCR11647, no gene assigned.
- H2O + O2 + sulfite -> H2O2 + sulfate in the mitochondrion. RCR11488 (EC 1.8.3.1), encoded by 81805. PMID 12763039, 16475804, 17459792.
- dimethylglycine + SAH -> SAM + sarcosine in the cytosol. RCR11649 (EC 1.5.8.4), encoded by 114123 or 245961.
- H2O + SAH -> adenosine + homocysteine in the cytosol. RCR14393 (EC 3.3.1.1), encoded by 29443 or 362013 or 312192. PMID 8093102.
- homocysteine + serine -> H2O + L-cystathionine in the cytosol. RCR14394 (EC 4.2.1.22), encoded by 24250. PMID 681363.
- H2O + L-cystathionine -> 2-oxobutyrate + cysteine + NH3 in the cytosol. RCR11486 (EC 4.4.1.1), encoded by 24962. PMID 10212249, 629532.
- 5-methyl-THF + homocysteine -> methionine + THF in the cytosol. RCR14396 (EC 2.1.1.13), encoded by 81522. PMID 7961628, 9013615.
- SAM + THF -> 5-methyl-THF + SAH in the cytosol. RCR11648 (EC 2.1.1.8), encoded by 81676.
- methylthioribose-1p -> S-methyl-5-thio-D-ribulose-1-phosphate in the cytosol. RCR14401 (EC 5.3.1.23), encoded by 288912. PMID 2543672.
- S-methyl-5-thio-D-ribulose-1-phosphate -> 2,3-diketo-5-methylthiopentyl-1-phosphate + H2O in the cytosol. RCR11491 (EC 4.2.1.109), encoded by 295961. PMID 2543672.
- 2,3-diketo-5-methylthiopentyl-1-phosphate + H2O -> 1,2-dihydroxy-5-(methylthio)pent-1-en-3-one + Pi in the cytosol. RCR11492 (EC 3.1.3.77), encoded by 305177.
- 1,2-dihydroxy-5-(methylthio)pent-1-en-3-one + O2 -> 4-methylthio-2-oxobutanoic acid + formate in the cytosol. RCR11494 (EC 1.13.11.54), encoded by 298934.
- D-alanine + H2O + O2 -> H2O2 + NH3 + pyruvate in the compartment p. RCR14416 (EC 1.4.3.3), encoded by 114027.